One subsystem of SRR9274656.asm1 (Gibbons-Lab/2021_microbiome_course_data), a genome-scale metabolic model of an organism or community that the file does not name: 5 reactions and 3 genes.
The model file names no subsystems; reactions are grouped by the subsystem or pathway that their identifiers have in BiGG, VMH, KEGG or MetaCyc, so a group may be only a fragment of its pathway.

1. 4 amino 5 hydroxymethyl 2 methylpyrimidine synthetase
   5-amino-1-(5-phospho-D-ribosyl)imidazole + 2 H+ => 4-Amino-5-hydroxymethyl-2-methylpyrimidine + Glycolaldehyde + Phosphate  (cytosol)
   Genes: k141_28_298

2. Thiamin phosphatase, EC 3.1.3.2
   H2O + Thiamin monophosphate => Phosphate + Thiamin  (cytosol)

3. Thiamine diphosphokinase, EC 2.7.6.2
   ATP + Thiamin => AMP + H+ + Thiamine diphosphate  (cytosol)
   Genes: k141_35_49

4. Thiaminase, EC 3.5.99.2
   H2O + Thiamin => 4-Amino-5-hydroxymethyl-2-methylpyrimidine + 4-Methyl-5-(2-hydroxyethyl)-thiazole + H+  (cytosol)

5. Thiazole synthesis from xylulose
   L-Cysteine + 1-deoxy-D-xylulose + Oxidized ferredoxin + L-Tyrosine => 4-Hydroxy-benzyl alcohol + 4-Methyl-5-(2-hydroxyethyl)-thiazole + CO2 + Reduced ferredoxin + H2O + 2 H+ + Ammonium + Pyruvate  (cytosol)
   Genes: k141_28_297

Genes: k141_28_298, k141_28_297, k141_35_49

Subsystem: Thiamine metabolism